Lactobacillus fuchuensis DSM 14340 = JCM 11249 (Tjmoutinho/Lactobacillus), a genome-scale metabolic model of Latilactobacillus fuchuensis DSM 14340 = JCM 11249: subsystems with one or two reactions
The model file names no subsystems; reactions are grouped by the subsystem or pathway that their identifiers have in BiGG, VMH, KEGG or MetaCyc, so a group may be only a fragment of its pathway.

Biosynthesis of siderophore group nonribosomal peptides
1. Isochorismate pyruvate-hydrolase (rxn02177_c), EC 3.3.2.1
   H2O + Isochorismate => Pyruvate + 2,3-Dihydroxy-2,3-dihydrobenzoate  (cytosol)
   Genes: 1423747_._3_._peg_._1322

glycerol-3-phosphate to cytochrome bo oxidase electron transfer
1. sn-glycerol 3-phosphate:ubiquinone-8 oxidoreductase (rxn08556_c), EC 1.1.5.3, 1.1.99.5
   Glycerol-3-phosphate + Ubiquinone-8 => Glycerone-phosphate + Ubiquinol-8  (cytosol)
   Genes: 1423747_._3_._peg_._763
2. anaerobic glycerol-3-phosphate dehydrogenase (rxn08558_c), EC 1.1.5.3, 1.1.99.5
   Glycerol-3-phosphate + 2-Demethylmenaquinone 8 => Glycerone-phosphate + 2-Demethylmenaquinol 8  (cytosol)
   Genes: 1423747_._3_._peg_._763

(aminomethyl)phosphonate degradation
1. diphosphate phosphohydrolase (rxn00001_c), EC 3.6.1.1
   H2O + PPi => 2 Phosphate + H+  (cytosol)
   Genes: 1423747_._3_._peg_._941

Vitamin B6 metabolism
1. D-erythrose 4-phosphate:NAD+ oxidoreductase (rxn01331_c), EC 1.2.1.72
   H2O + NAD + D-Erythrose4-phosphate => NADH + 2 H+ + 4-Phosphoerythronate  (cytosol)
   Genes: 1423747_._3_._peg_._588
2. Pyridoxal 5-phosphate synthase (rxn05144_c)
   L-Glutamine + Glyceraldehyde3-phosphate + D-Ribulose5-phosphate => 3 H2O + Phosphate + Pyridoxal phosphate + L-Glutamate + H+  (cytosol)

beta-Alanine metabolism
1. N-Acetyl-beta-alanine amidohydrolase (rxn00658_c), EC 3.5.1.21
   H2O + N-Acetyl-beta-alanine <=> Acetate + beta-Alanine  (cytosol)
   Genes: 1423747_._3_._peg_._500

Ascorbate and aldarate metabolism
1. galactarate hydro-lyase (5-dehydro-4-deoxy-D-glucarate-forming) (rxn03887_c), EC 4.2.1.42
   D-Mucic acid => H2O + 5-Dehydro-4-deoxy-D-glucarate  (cytosol)
   Genes: 1423747_._3_._peg_._1752
2. rxn07493 (rxn07493_c), EC 2.7.7.-, 2.7.7.69
   Phosphate + H+ + GDP-L-galactose <=> GDP + L-Galactose 1-phosphate  (cytosol)
   Genes: 1423747_._3_._peg_._277

pyruvate fermentation to opines
1. N-(D-1-carboxyethyl)-beta-alanine:NAD+ oxidoreductase (beta-alanine-forming) (rxn00655_c), EC 1.5.1.26
   H2O + NAD + beta-Alanopine <=> NADH + Pyruvate + H+ + beta-Alanine  (cytosol)
   Genes: 1423747_._3_._peg_._273

Phenylalanine metabolism
1. acetaldehyde:NAD+ oxidoreductase (CoA-acetylating) (rxn00171_c), EC 1.2.1.10
   NAD + CoA + Acetaldehyde <=> NADH + Acetyl-CoA + H+  (cytosol)
   Genes: 1423747_._3_._peg_._432

Fatty Acid Degradation
1. Acetyl-CoA:acetyl-CoA C-acetyltransferase (rxn00178_c), EC 2.3.1.9
   2 Acetyl-CoA <=> CoA + Acetoacetyl-CoA  (cytosol)
   Genes: 1423747_._3_._peg_._1397 or 1423747_._3_._peg_._1397
2. primary_alcohol:NAD+ oxidoreductase (rxn05871_c), EC 1.1.1.1, 1.1.1.71
   NAD + 1-Alcohol <=> NADH + H+ + RCHO  (cytosol)
   Genes: 1423747_._3_._peg_._1473 or 1423747_._3_._peg_._4 or 1423747_._3_._peg_._432 or 1423747_._3_._peg_._611

poly(ribitol phosphate) wall teichoic acid biosynthesis I (B. subtilis)
1. UDP-N-acetyl-D-mannosamine:N-acetyl-beta-D-glucosaminyldiphosphoundecaprenol beta-1,4-N-acetylmannosaminyltransferase (rxn03852_c), EC 2.4.1.187
   UDP-N-acetyl-D-mannosamine + Undecaprenyl diphospho N-acetyl-glucosamine <=> UDP + N-Acetyl-beta-D-mannosaminyl-1,4-N-acetyl-D- glucosaminyldiphosphoundecaprenol  (cytosol)
   Genes: 1423747_._3_._peg_._1932

Steroid biosynthesis
1. rxn07312 (rxn07312_c), EC 2.1.1.41
   S-Adenosyl-L-methionine + Cycloartenol <=> S-Adenosyl-homocysteine + H+ + 24-Methylenecycloartanol  (cytosol)
   Genes: 1423747_._3_._peg_._274
2. S-Adenosyl-L-methionine:zymosterol C-methyltransferase (rxn03063_c), EC 2.1.1.41
   S-Adenosyl-L-methionine + Zymosterol <=> S-Adenosyl-homocysteine + H+ + Fecosterol  (cytosol)
   Genes: 1423747_._3_._peg_._274

fructan biosynthesis
1. sucrose:sucrose 1'-beta-D-fructosyltransferase (rxn00012_c), EC 2.4.1.99
   2 Sucrose <=> D-Glucose + 1F-beta-D-Fructosylsucrose  (cytosol)
   Genes: 1423747_._3_._peg_._1936

glycerol degradation I
1. glycerol transport in/out via diffusion reversible (rxn05581_c)
   Glycerol [cytosol] <=> Glycerol [extracellular]
   Genes: 1423747_._3_._peg_._217 or 1423747_._3_._peg_._372 or 1423747_._3_._peg_._762 or 1423747_._3_._peg_._914

citrate lyase activation
1. ATP:3'-dephospho-CoA 5-triphosphoribosyltransferase (rxn09320_c), EC 2.4.2.52, 2.7.8.25
   ATP + Dephospho-CoA <=> Adenine + 2'-(5''-triphosphoribosyl)-3'-dephospho-CoA  (cytosol)
   Genes: 1423747_._3_._peg_._1677

Clavulanic acid biosynthesis
1. rxn03762 (rxn03762_c), EC 2.5.1.66
   L-Arginine + Glyceraldehyde3-phosphate <=> Phosphate + H+ + L-N2-(2-Carboxyethyl)arginine  (cytosol)
   Genes: 1423747_._3_._peg_._1667 or 1423747_._3_._peg_._654

Carbon fixation in photosynthetic organisms
1. Sedoheptulose 1,7-bisphosphate D-glyceraldehyde-3-phosphate-lyase (rxn01334_c), EC 4.1.2.-, 4.1.2.13
   Sedoheptulose 1,7-bisphosphate <=> Glycerone-phosphate + D-Erythrose4-phosphate  (cytosol)
   Genes: 1423747_._3_._peg_._1776
2. D-fructose-6-phosphate D-erythrose-4-phosphate-lyase (adding phosphate; acetyl-phosphate-forming) (rxn00548_c), EC 4.1.2.22
   Phosphate + D-fructose-6-phosphate => H2O + Acetylphosphate + D-Erythrose4-phosphate  (cytosol)
   Genes: 1423747_._3_._peg_._1463

Synthesis and degradation of ketone bodies
1. acetyl-CoA:acetoacetyl-CoA C-acetyltransferase (thioester-hydrolysing, carboxymethyl-forming) (rxn01454_c), EC 2.3.3.10, 4.1.3.5
   H2O + Acetyl-CoA + Acetoacetyl-CoA => CoA + H+ + HMG-CoA  (cytosol)
   Genes: 1423747_._3_._peg_._1399

Arachidonic acid metabolism
1. Glutathione: 15-HPETE oxidoreductase (rxn04841_c), EC 1.11.1.9
   2 GSH + 15(S)-HPETE <=> H2O + Oxidized glutathione + 15(S)-HETE  (cytosol)
   Genes: 1423747_._3_._peg_._1226
2. Glutathione: 5-HPETE oxidoreductase (rxn04840_c), EC 1.11.1.9
   2 GSH + 5(S)-HPETE <=> H2O + Oxidized glutathione + 5-HETE  (cytosol)
   Genes: 1423747_._3_._peg_._1226

Ether lipid metabolism
1. rxn07261 (rxn07261_c), EC 2.7.8.1
   CMP + 2 H+ + Plasmenylethanolamine <=> CDPethanolamine + 1-Alkenyl-2-acylglycerol  (cytosol)
   Genes: 1423747_._3_._peg_._672
2. CDPethanolamine:1-alkyl-2-acylglycerol ethanolaminephosphotransferase (rxn07100_c), EC 2.7.8.1
   CDPethanolamine + 1-Alkyl-2-acylglycerol <=> CMP + 2 H+ + 1-Alkyl-2-acylglycerophosphoethanolamine  (cytosol)
   Genes: 1423747_._3_._peg_._672

Lipoic acid metabolism
1. ATP:lipoate adenylyltransferase (rxn07584_c), EC 2.7.7.63
   ATP + Lipoate <=> PPi + Lipoyl-AMP  (cytosol)
   Genes: 1423747_._3_._peg_._975

succinoglycan biosynthesis
1. UDP galactose:undecaprenyl-phosphate galactose phosphotransferase (rxn01119_c), EC 2.7.8.6
   UDP-galactose + Undecaprenylphosphate <=> UMP + alpha-D-Galactosyl-diphosphoundecaprenol  (cytosol)
   Genes: 1423747_._3_._peg_._1761

superoxide radicals degradation
1. Superoxide:superoxide oxidoreductase (rxn00206_c), EC 1.15.1.1
   2 H+ + 2 O2- => O2 + H2O2  (cytosol)
   Genes: 1423747_._3_._peg_._862

superpathway of chorismate metabolism
1. GTP 7,8-8,9-dihydrolase (rxn00299_c), EC 3.5.4.16
   H2O + GTP => Formate + H+ + 7,8-Dihydroneopterin 3'-triphosphate  (cytosol)
   Genes: 1423747_._3_._peg_._531
2. 1,4-dihydroxy-2-naphthoate octaprenyltransferase (rxn08333_c), EC 2.5.1.74
   1-4-Dihydroxy-2-naphthoate + Farnesylfarnesylgeraniol => CO2 + PPi + 2-Demethylmenaquinol 8  (cytosol)

Lysine degradation
1. 6-Amino-2-oxohexanoate cyclation (rxn02916_c)
   2-Oxo-6-aminocaproate => H2O + H+ + delta1-Piperideine-2-carboxylate  (cytosol)
2. N2-(D-1-carboxylethyl)-L-lysine:NADP+ oxidoreductase (L-lysine-forming) (rxn00314_c), EC 1.5.1.16
   H2O + NADP + Lysopine <=> NADPH + Pyruvate + L-Lysine + H+  (cytosol)
   Genes: 1423747_._3_._peg_._502

Chloroalkane and chloroalkene degradation
1. trans-3-Chloro-2-propene-1-ol:NAD+ oxidoreductase (rxn14054_c), EC 1.1.1.1
   NAD + trans-3-Chloro-2-propene-1-ol <=> NADH + H+ + 3-Chloroallyl aldehyde  (cytosol)
   Genes: 1423747_._3_._peg_._1473 or 1423747_._3_._peg_._4 or 1423747_._3_._peg_._432 or 1423747_._3_._peg_._611
2. cis-3-Chloro-2-propene-1-ol:NAD+ oxidoreductase (rxn14089_c), EC 1.1.1.1
   NAD + cis-3-Chloro-2-propene-1-ol <=> NADH + H+ + cis-3-Chloroallyl aldehyde  (cytosol)
   Genes: 1423747_._3_._peg_._1473 or 1423747_._3_._peg_._4 or 1423747_._3_._peg_._432 or 1423747_._3_._peg_._611

Aminobenzoate degradation
1. rxn03721 (rxn03721_c), EC 3.1.8.1
   H2O + DNTP <=> H+ + PNP + DETP  (cytosol)
   Genes: 1423747_._3_._peg_._1049
2. rxn03837 (rxn03837_c), EC 3.1.8.1
   H2O + Paraoxon <=> H+ + PNP + Diethylphosphoric acid  (cytosol)
   Genes: 1423747_._3_._peg_._1049

Flavone and flavonol biosynthesis
1. S-Adenosyl-L-methionine:5,7,4'-trihydroxyflavone 4'-O-methyltransferase (rxn02548_c), EC 2.1.1.75
   S-Adenosyl-L-methionine + Apigenin <=> S-Adenosyl-homocysteine + H+ + Acacetin  (cytosol)
   Genes: 1423747_._3_._peg_._168

rubber biosynthesis
1. Farnesyl diphosphate:Isopentenyl diphosphate farnesyl cistransferase (rxn03843_c), EC 2.5.1.-
   Isopentenyldiphosphate + Farnesyldiphosphate => PPi + H+ + trans,trans,cis-Geranylgeranyl diphosphate  (cytosol)
   Genes: 1423747_._3_._peg_._1553

Nitrogen metabolism
1. nitrite:NADP+ oxidoreductase (rxn00572_c), EC 1.7.1.2, 1.7.1.3
   H2O + NADP + Nitrite <=> NADPH + H+ + Nitrate  (cytosol)
   Genes: 1423747_._3_._peg_._18

sophoraflavanone G biosynthesis
1. dimethylallyl-diphosphate:leachianone-G 2''-dimethylallyltransferase (rxn14090_c), EC 2.5.1.71
   DMAPP + Leachianone G <=> PPi + H+ + Sophoraflavanone G  (cytosol)
   Genes: 1423747_._3_._peg_._507

Naphthalene degradation
1. (2-naphthyl)methanol:NAD+ oxidoreductase (rxn04736_c), EC 1.1.1.1
   NAD + (2-Naphthyl)methanol <=> NADH + H+ + 2-Naphthaldehyde  (cytosol)
   Genes: 1423747_._3_._peg_._1473 or 1423747_._3_._peg_._4 or 1423747_._3_._peg_._432 or 1423747_._3_._peg_._611
2. 1-hydroxymethylnaphthalene:NAD+ oxidoreductase (rxn04726_c), EC 1.1.1.1
   NAD + 1-Naphthalenemethanol <=> NADH + H+ + 1-Naphthaldehyde  (cytosol)
   Genes: 1423747_._3_._peg_._1473 or 1423747_._3_._peg_._4 or 1423747_._3_._peg_._432 or 1423747_._3_._peg_._611

glycerol degradation V
1. Phosphoenolpyruvate:glycerone phosphotransferase (rxn00745_c), EC 2.7.1.121
   Phosphoenolpyruvate + Glycerone <=> Pyruvate + Glycerone-phosphate  (cytosol)
   Genes: 1423747_._3_._peg_._1300 or 1423747_._3_._peg_._1300 or 1423747_._3_._peg_._1299 or 1423747_._3_._peg_._1298

heterolactic fermentation
1. rxn11040 (rxn11040_c), EC 1.1.1.343, 1.1.1.44
   NAD + 6-Phospho-D-gluconate <=> NADH + CO2 + D-Ribulose5-phosphate  (cytosol)
   Genes: 1423747_._3_._peg_._1121 or 1423747_._3_._peg_._1468

ATP biosynthesis
1. F(1)-ATPase (rxn10042_c), EC 3.6.3.14, 7.1.2.2
   ADP [cytosol] + Phosphate [cytosol] + 4 H+ [extracellular] <=> H2O [cytosol] + ATP [cytosol] + 3 H+ [cytosol]
   Genes: 1423747_._3_._peg_._1669 and 1423747_._3_._peg_._1670 and 1423747_._3_._peg_._1671 and 1423747_._3_._peg_._1672 and 1423747_._3_._peg_._1673

Geraniol degradation
1. 3-hydroxy-3-(4-methylpent-3-en-1-yl)glutaryl-CoA acetate-lyase (7-methyl-3-oxooct-6-enoyl-CoA-forming) (rxn07879_c), EC 4.1.3.26, 4.1.3.4
   3-Hydroxy-3-(4-methylpent-3-en-1-yl)glutaryl-CoA <=> Acetate + 7-Methyl-3-oxo-6-octenoyl-CoA  (cytosol)
   Genes: 1423747_._3_._peg_._1311 or 1423747_._3_._peg_._1735

D-Alanine metabolism
1. alanine racemase (rxn00283_c), EC 5.1.1.1
   L-Alanine <=> D-Alanine  (cytosol)
   Genes: 1423747_._3_._peg_._1012 or 1423747_._3_._peg_._1446
2. D-AlanineD-Alanine ligase (ADP-forming) (rxn00851_c), EC 6.3.2.4
   ATP + 2 D-Alanine => ADP + Phosphate + H+ + Ala-Ala  (cytosol)

Citrate cycle (TCA cycle)
1. (S)-malate hydro-lyase (fumarate-forming) (rxn00799_c), EC 4.2.1.2
   L-Malate <=> H2O + Fumarate  (cytosol)
   Genes: 1423747_._3_._peg_._793

Lipopolysaccharide biosynthesis
1. CTP:3-deoxy-D-manno-octulosonate cytidylyltransferase (rxn02405_c), EC 2.7.7.38
   CTP + KDO => PPi + H+ + CMP-KDO  (cytosol)
   Genes: 1423747_._3_._peg_._1554

aerobic respiration I (cytochrome c)
1. dihydronicotinamide adenine dinucleotide-coenzyme Q reductase (rxn08975_c), EC 1.6.5.2, 1.6.5.3, 1.6.5.9
   NADH + H+ + Ubiquinone-8 => NAD + Ubiquinol-8  (cytosol)
   Genes: 1423747_._3_._peg_._1257

lactose degradation II
1. 3-Ketolactose galactohydrolase (rxn03273_c), EC 3.2.1.23
   H2O + 3-Ketolactose <=> beta-D-Glucose + 3-Keto-beta-D-galactose  (cytosol)
   Genes: 1423747_._3_._peg_._1098 or 1423747_._3_._peg_._126

Carotenoid biosynthesis
1. violaxanthin-neoxanthin isomerase (epoxide-opening) (rxn04757_c), EC 5.3.99.9
   Violaxanthin <=> Neoxanthin  (cytosol)
   Genes: 1423747_._3_._peg_._1447 or 1423747_._3_._peg_._1522
2. violaxanthin-neoxanthin isomerase (epoxide-opening) (rxn04760_c), EC 5.3.99.9
   9'-cis-Neoxanthin <=> 9-cis-Violaxanthin  (cytosol)
   Genes: 1423747_._3_._peg_._1447 or 1423747_._3_._peg_._1522

Cyanoamino acid metabolism
1. (Z)-phenylacetaldehyde-oxime hydro-lyase (rxn07454_c), EC 4.99.1.7
   (Z)-Phenylacetaldehyde oxime <=> H2O + Benzyl cyanide  (cytosol)
   Genes: 1423747_._3_._peg_._1012

Metabolism of xenobiotics by cytochrome P450
1. Trichloroethanol:NAD+ oxidoreductase (rxn04908_c), EC 1.1.1.1
   NADH + H+ + Chloral hydrate <=> H2O + NAD + Trichloroethanol  (cytosol)
   Genes: 1423747_._3_._peg_._1473 or 1423747_._3_._peg_._4 or 1423747_._3_._peg_._432 or 1423747_._3_._peg_._611

Glycosphingolipid biosynthesis - ganglio series
1. CMP-N-acetylneuraminate:alpha-N-acetylneuraminyl-2,3-beta-D-galactoside alpha-2,8-N-acetylneuraminyltransferase (rxn06735_c), EC 2.4.99.8
   CMP-N-acetylneuraminate + GM3 <=> CMP + H+ + GD3  (cytosol)
   Genes: 1423747_._3_._peg_._738
2. D-Galactosyl-N-acetyl-D-galactosaminyl-(N-acetylneuraminyl)-D- galactosyl-D-glucosylceramide galactohydrolase (rxn11612_c), EC 3.2.1.23
   H2O + GM1 <=> Galactose + GM2  (cytosol)
   Genes: 1423747_._3_._peg_._1098 or 1423747_._3_._peg_._126

Benzoate degradation
1. 4-Carboxymuconolactone carboxy-lyase (rxn02483_c), EC 4.1.1.44
   H+ + 4-Carboxymuconolactone => CO2 + 3-oxoadipate-enol-lactone  (cytosol)
   Genes: 1423747_._3_._peg_._1612
2. 4-hydroxybenzoate,NADH:oxygen oxidoreductase (1-hydroxylating, decarboxylating) (rxn00961_c), EC 1.14.13.64
   H2O + NAD + CO2 + Quinol => NADH + O2 + 2 H+ + 4-Hydroxybenzoate  (cytosol)

Zeatin biosynthesis
1. 2-Isopentenyl-diphosphate:ATP delta2-isopentenyltransferase (rxn07841_c), EC 2.5.1.-, 2.5.1.112
   ATP + DMAPP <=> PPi + H+ + Isopentenyl-ATP  (cytosol)
   Genes: 1423747_._3_._peg_._529
2. 2-Isopentenyl-diphosphate:ADP delta2-isopentenyltransferase (rxn07842_c), EC 2.5.1.-, 2.5.1.112
   ADP + DMAPP <=> PPi + H+ + Isopentenyl-ADP  (cytosol)
   Genes: 1423747_._3_._peg_._529

long-chain fatty acid activation
1. acyl-coenzyme A ligase (rxn09449_c), EC 6.2.1.3
   ATP + CoA + ocdca => PPi + AMP + H+ + strcoa  (cytosol)
   Genes: 1423747_._3_._peg_._283
2. acyl-coenzyme A ligase (rxn05736_c), EC 6.2.1.3
   ATP + CoA + Myristic acid => PPi + AMP + H+ + Myristoyl-CoA  (cytosol)
   Genes: 1423747_._3_._peg_._283

Sesquiterpenoid and triterpenoid biosynthesis
1. (2E,6E)-farnesyl-diphosphate lyase [(3E,6E)-alpha-farnesene-forming] (rxn14294_c), EC 4.2.3.46
   Farnesyldiphosphate <=> PPi + H+ + alpha-Farnesene  (cytosol)
   Genes: 1423747_._3_._peg_._866

Drug metabolism - other enzymes
1. 5-fluorouridine monophosphate:diphosphate phospho-alpha-D-ribosyl-transferase (rxn11759_c), EC 2.4.2.10
   PRPP + 5-FU <=> PPi + 5-Fluorouridine monophosphate  (cytosol)
   Genes: 1423747_._3_._peg_._754
2. 5'-deoxy-5-fluorocytidine aminohydrolase (rxn11749_c), EC 3.5.4.5
   H2O + H+ + 5'-Deoxy-5-fluorocytidine <=> NH3 + Doxifluridine  (cytosol)
   Genes: 1423747_._3_._peg_._741

C5-Branched dibasic acid metabolism
1. methyloxaloacetate carboxy-lyase (2-oxobutanoate-forming) (rxn00736_c), EC 4.1.1.3
   CO2 + 2-Oxobutyrate <=> H+ + Methyloxaloacetate  (cytosol)
   Genes: 1423747_._3_._peg_._999

Tyrosine metabolism
1. 4-Hydroxyphenylpyruvate:oxygen oxidoreductase (decarboxylating) (rxn00033_c), EC 1.2.3.13
   O2 + 2 p-hydroxyphenylpyruvate <=> 2 CO2 + 2 4-Hydroxyphenylacetate  (cytosol)
   Genes: 1423747_._3_._peg_._1614 or 1423747_._3_._peg_._207
2. 3,4-Dihydroxyphenylethyleneglycol:NAD+ oxidoreductase (rxn03333_c), EC 1.1.1.1
   NAD + 3,4-Dihydroxyphenylethyleneglycol <=> NADH + H+ + 3,4-Dihydroxymandelaldehyde  (cytosol)
   Genes: 1423747_._3_._peg_._1473 or 1423747_._3_._peg_._4 or 1423747_._3_._peg_._432 or 1423747_._3_._peg_._611

sedoheptulose bisphosphate bypass
1. ATP:Sedoheptulose 7-phosphate 1-phosphotransferase (rxn01343_c), EC 2.7.1.11
   ATP + Sedoheptulose7-phosphate <=> ADP + H+ + Sedoheptulose 1,7-bisphosphate  (cytosol)
   Genes: 1423747_._3_._peg_._303 or 1423747_._3_._peg_._1645

Polyketide sugar unit biosynthesis
1. dTDP-4-amino-4,6-dideoxy-D-glucose ammonia-lyase(dTDP-3-oxo-4,6-dideoxy-D-glucose-forming) (rxn14293_c), EC 4.3.1.-
   dTDP-4-amino-4,6-dideoxy-D-glucose <=> NH3 + dTDP-3-oxo-4,6-dideoxy-D-glucose  (cytosol)
   Genes: 1423747_._3_._peg_._522

pentose phosphate pathway (oxidative branch) I
1. D-glucose-6-phosphate:NADP+ 1-oxidoreductase (rxn00604_c), EC 1.1.1.363, 1.1.1.49
   NADP + D-glucose-6-phosphate <=> NADPH + H+ + 6-phospho-D-glucono-1-5-lactone  (cytosol)
   Genes: 1423747_._3_._peg_._434

Monoterpenoid biosynthesis
1. geranyl-diphosphate diphosphate-lyase [(3R)-linalool-forming] (rxn07448_c), EC 4.2.3.26
   H2O + Geranyldiphosphate <=> PPi + H+ + Linalool  (cytosol)
   Genes: 1423747_._3_._peg_._1707

Xylene degradation
1. propanal:NAD+ oxidoreductase (CoA-acylating) (rxn09944_c), EC 1.2.1.-, 1.2.1.87
   NAD + CoA + Propanal <=> NADH + H+ + Propionyl-CoA  (cytosol)
   Genes: 1423747_._3_._peg_._223

superpathway of pentose and pentitol degradation
1. D-Arabinonate hydro-lyase (rxn02172_c), EC 4.2.1.5
   D-Arabinonate <=> H2O + 2-Dehydro-3-deoxy-D-xylonate  (cytosol)
   Genes: 1423747_._3_._peg_._1882

glycine betaine biosynthesis IV (from glycine)
1. S-adenosyl-L-methionine:sarcosine N-methyltransferase (rxn05010_c), EC 2.1.1.-, 2.1.1.156, 2.1.1.157
   S-Adenosyl-homocysteine + H+ + Dimethylglycine => S-Adenosyl-L-methionine + Sarcosine  (cytosol)

enterobacterial common antigen biosynthesis
1. UDP-N-acetyl-D-glucosamine:undecaprenyl-phosphate N-acetyl-D-glucosamine phosphotransferase (rxn08040_c), EC 2.7.8.33
   UDP-N-acetylglucosamine + Undecaprenylphosphate => UMP + Undecaprenyl diphospho N-acetyl-glucosamine  (cytosol)

L-leucine degradation I
1. 4-methyl-2-oxopentanoate:NAD+ oxidoreductase (CoA-mehtylpropanoylating) (rxn01207_c), EC 1.2.1.25
   NAD + CoA + 4MOP => NADH + CO2 + Isovaleryl-CoA  (cytosol)